One subsystem of 1380767.3 (emmamglass/Bacterial_Pathogens_GENRE_Database), a genome-scale metabolic model of Campylobacter jejuni subsp. jejuni 00-2426: 9 reactions and 10 genes.
The model file names no subsystems; reactions are grouped by the subsystem or pathway that their identifiers have in BiGG, VMH, KEGG or MetaCyc, so a group may be only a fragment of its pathway.
Identifiers like cjs:CJS3_0429 are KEGG genes, often of other species, which seem to stand in for this genome's matching genes.

reaction | equation | compartment | EC | gene rule | PMID
Thiamin Hydrolase | Toxopyrimidine + 4-Methyl-5--2-hydroxyethyl-thiazole => H2O + Thiamin | cytosol | 3.5.99.2 | cjs:CJS3_0429 | -
rxn02485 | Toxopyrimidine => AIR | cytosol | - | cje:Cj0453 | -
Hydroxymethylpyrimidine Kinase (Phosphorylating) | ATP + Toxopyrimidine <=> ADP + H+ + 4-Amino-5-phosphomethyl-2-methylpyrimidine | cytosol | 2.7.1.49 | cje:Cj1082c | -
Hydroxymethylpyrimidine Phosphokinase | 4-Amino-5-phosphomethyl-2-methylpyrimidine + ATP <=> 4-Amino-2-methyl-5-diphosphomethylpyrimidine + ADP | cytosol | 2.7.4.7 | cje:Cj1082c | -
Tmp-Ppase | 4-Methyl-5--2-phosphoethyl-thiazole + H+ + 4-Amino-2-methyl-5-diphosphomethylpyrimidine <=> PPi + Thiamine phosphate | cytosol | 2.5.1.3 | cje:Cj1081c or cjj:CJJ81176_1064 | -
ATP:thiamin-phosphate phosphotransferase | Thiamine phosphate + ATP => ADP + TPP | cytosol | 2.7.4.16 | fin:KQS_13370 or cje:Cj1458c | -
Thiamin Diphosphate Phosphohydrolase | H2O + TPP <=> Phosphate + H+ + Thiamine phosphate | cytosol | 3.6.1.15 | psuu:Psuf_007680 | -
Rxnqt-4191.D | H2O + Thiamine phosphate => Thiamin + Phosphate + H+ | cytosol | 3.1.3.-, 3.1.3.100, 3.1.3.2 | llm:llmg_1854 or psuu:Psuf_007680 | -
1-Deoxy-D-Xylulose-5-Phosphate Synthase | Pyruvate + H+ + Glyceraldehyde3-phosphate => CO2 + 1-deoxy-D-xylulose5-phosphate | cytosol | 2.2.1.7 | cje:Cj0321 | -

Subsystem: Thiamine metabolism